One subsystem of Path2Models BMID000000140741, a genome-scale metabolic model of Dehalococcoides sp. (strain CBDB1): 2 reactions and 4 genes.
The model assigns no subsystems; reactions are grouped by the KEGG pathway of their KEGG reaction, so a group may be only a fragment of its pathway. Arrows are two-way because the pipeline did not curate directions.

1. L-Phenylalanine:2-oxoglutarate aminotransferase, EC 2.6.1.1, 2.6.1.24, 2.6.1.42, 2.6.1.5, 2.6.1.57, 2.6.1.58, 2.6.1.60, 2.6.1.7, 2.6.1.9
   2-oxoglutarate + L-phenylalanine ⇌ keto-phenylpyruvate + L-glutamate  (intracellular)
   Genes: cbdb_A639 or cbdb_A825 or MetaCyc_GJXW_611_MONOMER or MetaCyc_GJXW_1107_MONOMER
   KEGG R00694

2. L-phenylalanine:pyruvate aminotransferase, EC 2.6.1.58
   pyruvate + L-phenylalanine ⇌ keto-phenylpyruvate + L-alanine zwitterion  (intracellular)
   Genes: cbdb_A639 or cbdb_A825
   KEGG R00692

Subsystem: Tropane, piperidine and pyridine alkaloid biosynthesis